# Cardiolipin Biosynthesis CL(18:0/18:1(9Z)/22:5(7Z,10Z,13Z,16Z,19Z)/18:2(9Z,12Z)) (SMP0650003)

Organism: Rattus norvegicus
Category: Metabolite Pathway / Metabolic
Propagated by homology from SMP0212613

## Description
Cardiolipin (CL) is an important component of the inner mitochondrial membrane where it constitutes about 20% of the total lipid composition. It is essential for the optimal function of numerous enzymes that are involved in mitochondrial energy metabolism (Wikipedia). Cardiolipin biosynthesis occurs mainly in the mitochondria, but there also exists an alternative synthesis route for CDP-diacylglycerol that takes place in the endoplasmic reticulum. This second route may supplement this pathway. All membrane-localized enzymes are coloured dark green in the image. First, dihydroxyacetone phosphate (or glycerone phosphate) from glycolysis is used by the cytosolic enzyme glycerol-3-phosphate dehydrogenase [NAD(+)] to synthesize sn-glycerol 3-phosphate. Second, the mitochondrial outer membrane enzyme glycerol-3-phosphate acyltransferase esterifies an acyl-group to the sn-1 position of sn-glycerol 3-phosphate to form 1-acyl-sn-glycerol 3-phosphate (lysophosphatidic acid or LPA). Third, the enzyme 1-acyl-sn-glycerol-3-phosphate acyltransferase converts LPA into phosphatidic acid (PA or 1,2-diacyl-sn-glycerol 3-phosphate) by esterifying an acyl-group to the sn-2 position of the glycerol backbone. PA is then transferred to the inner mitochondrial membrane to continue cardiolipin synthesis. Fourth, magnesium-dependent phosphatidate cytidylyltransferase catalyzes the conversion of PA into CDP-diacylglycerol. Fifth, CDP-diacylglycerol--glycerol-3-phosphate 3-phosphatidyltransferase synthesizes phosphatidylglycerophosphate (PGP). Sixth, phosphatidylglycerophosphatase and protein-tyrosine phosphatase dephosphorylates PGP to form phosphatidylglycerol (PG). Last, cardiolipin synthase catalyzes the synthesis of cardiolipin by transferring a phosphatidyl group from a second CDP-diacylglycerol to PG. It requires a divalent metal cation cofactor.

## References
PMID 15057822, PMID 22673903, PMID 15489334, PMID 15632090